Citrate cycle (TCA cycle) in Gardnerella vaginalis
Subsystem of 2702.438 (emmamglass/bacterialvaginosis_interactions), a genome-scale metabolic model of Gardnerella vaginalis. It holds 3 reactions and 3 genes.
The model file names no subsystems; reactions are grouped by the subsystem or pathway that their identifiers have in BiGG, VMH, KEGG or MetaCyc, so a group may be only a fragment of its pathway.
Identifiers like gvh:HMPREF9231_0611 are KEGG genes, often of other species, which seem to stand in for this genome's matching genes.

reaction | equation | compartment | EC | gene rule | PMID
Complex_II | Succinate + Q ⇌ Fumarate + QH2 | cytosol | 1.3.5.1 | gvh:HMPREF9231_0611 or gvg:HMPREF0421_20564 | -
Fumarate Hydratase | L-Malate ⇌ H2O + Fumarate | cytosol | 4.2.1.2 | ccv:CCV52592_0433 | -
Acetyl-Coa:Oxaloacetate C-Acetyltransferase [(Pro-S)-Carboxymethyl-Forming, Adp-Phosphorylating] | Citrate + ATP + CoA ⇌ ADP + Phosphate + Acetyl-CoA + Oxaloacetate | cytosol | 2.3.3.8 | - | -